One subsystem of F3R08 (sirno/niche_expansion_data), a genome-scale metabolic model of an organism or community that the file does not name: 12 reactions and 8 genes.
The model file names no subsystems; reactions are grouped by the subsystem or pathway that their identifiers have in BiGG, VMH, KEGG or MetaCyc, so a group may be only a fragment of its pathway.

- H2O + Two linked disacharide pentapeptide and tripeptide murein units (uncrosslinked, middle of chain) => D-Alanine + Two linked disacharide tetrapeptide and tripeptide murein units (uncrosslinked, middle of chain) in the periplasm. Murein D,D-carboxypeptidase (murein5p3p) (periplasm) (EC 3.4.16.4), encoded by SEED_fig_6666666_304738_peg_2481 or SEED_fig_6666666_304738_peg_2646.
- 2 Undecaprenyl-diphospho-N-acetylmuramoyl-(N-acetylglucosamine)-L-ala-D-glu-meso-2,6-diaminopimeloyl-D-ala-D-ala [cytosol] => 2 H+ [cytosol] + 2 Undecaprenyl diphosphate [cytosol] + Two linked disacharide pentapeptide murein units (uncrosslinked, middle of chain) [periplasm]. Murein polymerizing transglycosylase, encoded by SEED_fig_6666666_304738_peg_2939 or SEED_fig_6666666_304738_peg_3452 or SEED_fig_6666666_304738_peg_3487 or (SEED_fig_6666666_304738_peg_2939 and SEED_fig_6666666_304738_peg_3452) or (SEED_fig_6666666_304738_peg_3452 and SEED_fig_6666666_304738_peg_3487).
- Two linked disacharide pentapeptide murein units (uncrosslinked, middle of chain) => D-Alanine + Two disacharide linked murein units, pentapeptide crosslinked tetrapeptide (A2pm->D-ala) (middle of chain) in the periplasm. Murein crosslinking transpeptidase 1A:(A2pm->D-ala) (periplasm), encoded by SEED_fig_6666666_304738_peg_2432 or SEED_fig_6666666_304738_peg_2478 or SEED_fig_6666666_304738_peg_2939 or SEED_fig_6666666_304738_peg_3487.
- H2O + Two disacharide linked murein units, pentapeptide crosslinked tetrapeptide (A2pm->D-ala) (middle of chain) => D-Alanine + Two disacharide linked murein units, tetrapeptide corsslinked tetrapeptide (A2pm->D-ala) (middle of chain) in the periplasm. Murein D,D-carboxypeptidase (murein5px4p) (periplasm) (EC 3.4.16.4), encoded by SEED_fig_6666666_304738_peg_2481 or SEED_fig_6666666_304738_peg_2646.
- H2O + Two disacharide linked murein units, pentapeptide crosslinked tetrapeptide (A2pm->D-ala) (middle of chain) => D-Alanyl-D-alanine + Two disacharide linked murein units, tripeptide crosslinked tetrapeptide (A2pm->D-ala) (middle of chain) in the periplasm. Murein L,D-carboxypeptidase (murein5px4p) (periplasm) (EC 3.4.17.13), no gene assigned.
- Two linked disacharide pentapeptide murein units (uncrosslinked, middle of chain) => D-Alanyl-D-alanine + Two disacharide linked murein units, pentapeptide corsslinked tripeptide (A2pm->A2pm) (middle of chain) in the periplasm. Murein crosslinking transpeptidase 1B:(A2pm->A2pm) (periplasm), encoded by SEED_fig_6666666_304738_peg_2939 or SEED_fig_6666666_304738_peg_3487.
- H2O + Two disacharide linked murein units, pentapeptide corsslinked tripeptide (A2pm->A2pm) (middle of chain) => D-Alanyl-D-alanine + Two disacharide linked murein units, tripeptide crosslinked tripeptide (A2pm->A2pm) (middle of chain) in the periplasm. Murein L,D-carboxypeptidase (murein5px3p) (periplasm) (EC 3.4.17.13), no gene assigned.
- H2O + Two linked disacharide pentapeptide murein units (uncrosslinked, middle of chain) => D-Alanine + Two linked disacharide pentapeptide and tetrapeptide murein units (uncrosslinked, middle of chain) in the periplasm. Murein D,D-carboxypeptidase (murein5p5p) (periplasm) (EC 3.4.16.4), encoded by SEED_fig_6666666_304738_peg_2481 or SEED_fig_6666666_304738_peg_2646.
- H2O + Two linked disacharide pentapeptide and tetrapeptide murein units (uncrosslinked, middle of chain) => D-Alanine + Two linked disacharide tetrapeptide murein units (uncrosslinked, middle of chain) in the periplasm. Murein D,D-carboxypeptidase (murein5p4p) (periplasm) (EC 3.4.16.4), encoded by SEED_fig_6666666_304738_peg_2481 or SEED_fig_6666666_304738_peg_2646.
- Undecaprenyl-diphospho-N-acetylmuramoyl-(N-acetylglucosamine)-L-ala-D-glu-meso-2,6-diaminopimeloyl-D-ala-D-ala [cytosol] + Two linked disacharide pentapeptide murein units (uncrosslinked, middle of chain) [periplasm] => H+ [cytosol] + Undecaprenyl diphosphate [cytosol] + Three linked disacharide pentapeptide murein units (uncrosslinked, middle of chain) [periplasm]. Murein polymerizing transglycosylase 2 (three linked units), encoded by SEED_fig_6666666_304738_peg_2159 or SEED_fig_6666666_304738_peg_2939 or SEED_fig_6666666_304738_peg_3452 or SEED_fig_6666666_304738_peg_3487 or (SEED_fig_6666666_304738_peg_2939 and SEED_fig_6666666_304738_peg_3452) or (SEED_fig_6666666_304738_peg_3452 and SEED_fig_6666666_304738_peg_3487).
- Three linked disacharide pentapeptide murein units (uncrosslinked, middle of chain) => 2 D-Alanine + Three disacharide linked murein units (pentapeptide crosslinked tetrapeptide (A2pm->D-ala) tetrapeptide corsslinked tetrapeptide (A2pm->D-ala)) (middle of chain) in the periplasm. Murein crosslinking transpeptidase 1A:(A2pm->D-ala) (periplasm), encoded by SEED_fig_6666666_304738_peg_2432 or SEED_fig_6666666_304738_peg_2478 or SEED_fig_6666666_304738_peg_2939 or SEED_fig_6666666_304738_peg_3487.
- H2O + Three disacharide linked murein units (pentapeptide crosslinked tetrapeptide (A2pm->D-ala) tetrapeptide corsslinked tetrapeptide (A2pm->D-ala)) (middle of chain) => D-Alanine + Three disacharide linked murein units (tetrapeptide crosslinked tetrapeptide (A2pm->D-ala) & tetrapeptide corsslinked tetrapeptide (A2pm->D-ala)) (middle of chain) in the periplasm. Murein D,D-carboxypeptidase (murein5px4px4p) (periplasm) (EC 3.4.16.4), encoded by SEED_fig_6666666_304738_peg_2481 or SEED_fig_6666666_304738_peg_2646.

Genes: SEED_fig_6666666_304738_peg_2432, SEED_fig_6666666_304738_peg_2478, SEED_fig_6666666_304738_peg_2939, SEED_fig_6666666_304738_peg_3487, SEED_fig_6666666_304738_peg_2481, SEED_fig_6666666_304738_peg_2646, SEED_fig_6666666_304738_peg_3452, SEED_fig_6666666_304738_peg_2159

Subsystem: Murein Biosynthesis